Cofactor and Prosthetic Group Metabolism in an organism or community that the file does not name
Subsystem of bin_101 (msysbio/microbetag), a genome-scale metabolic model of an organism or community that the file does not name. It holds 11 reactions and 6 genes.
The model file names no subsystems; reactions are grouped by the subsystem or pathway that their identifiers have in BiGG, VMH, KEGG or MetaCyc, so a group may be only a fragment of its pathway.

reaction | equation | compartment | EC | gene rule | PMID
Dephospho-CoA kinase | ATP + Dephospho-CoA => ADP + CoA + H+ | cytosol | - | - | -
Nucleotide phosphatase | Nicotinate D-ribonucleoside + Phosphate <=> Nicotinate + Alpha-D-Ribose 1-phosphate + H+ | cytosol | - | - | -
Riboflavin synthase | 4-(1-D-Ribitylamino)-5-aminouracil + 3,4-dihydroxy-2-butanone 4-phosphate => 6,7-Dimethyl-8-(1-D-ribityl)lumazine + 2 H2O + Phosphate | cytosol | - | c_000000001810_4 | -
Staphyloferrin A Mediated Iron Acquisition | Fe2+ + Staphyloferrin A <=> Iron bound extracellular staphyloferrin A | extracellular space | - | c_000000001749_62 | -
Staphyloferrin B Mediated Iron Acquisition | Fe2+ + Staphyloferrin B <=> Iron bound extracellular staphyloferrin B | extracellular space | - | c_000000001749_62 | -
Thiamine diphosphokinase | ATP + Thiamin => AMP + Thiamine diphosphate + H+ | cytosol | - | - | -
Glycine-cleavage complex | GcvH N6-(lipoyl)lysine + Glycine + H+ => CO2 + S-Aminomethyldihydrolipoylprotein (gcvH) | cytosol | - | c_000000002415_8 and c_000000005852_20 | -
Glycine cleavage complex | S-Aminomethyldihydrolipoylprotein (gcvH) + 5,6,7,8-Tetrahydrofolate => Dihydrolipolprotein (gcvH) + 5,10-Methylenetetrahydrofolate + Ammonium | cytosol | - | c_000000005852_20 | -
Glycine-cleavage complex | Dihydrolipolprotein (gcvH) + NAD+ <=> GcvH N6-(lipoyl)lysine + H+ + NADH | cytosol | - | c_000000005852_20 and c_000000013375_6 | -
GcvH-L complex ADP ribosylation | N-Lipoyl gcvh-L protein + NAD+ => N-Lipoyl ADP-ribose gcvh-L protein + Nicotinamide | cytosol | - | - | -
GcvH-L complex reverse ADP ribosylation | N-Lipoyl ADP-ribose gcvh-L protein + H2O => ADPribose + N-Lipoyl gcvh-L protein + H+ | cytosol | - | c_000000005852_32 | -

Genes: c_000000002415_8, c_000000005852_20, c_000000013375_6, c_000000005852_32, c_000000001810_4, c_000000001749_62